Path2Models BMID000000142346: Ascorbate and aldarate metabolism
Organism: Alteromonas macleodii ATCC 27126
1 reaction and 1 gene.
The model assigns no subsystems; reactions are grouped by the KEGG pathway of their KEGG reaction, so a group may be only a fragment of its pathway. Arrows are two-way because the pipeline did not curate directions.

reaction | equation | compartment | EC | gene rule | PMID
MNXR24865_i: UDP-glucose:NAD+ 6-oxidoreductase | H2O + UDP-D-glucose(2-) + 2 NAD(+) <-> 3 H(+) + 2 NADH(2-) + UDP-alpha-D-glucuronate(3-) | intracellular | 1.1.1.22 | MASE_16540 | -